Roseibium_suaedae (AuReMe/HoloInteract): D-galactose degradation I (Leloir pathway)
Organism: Roseibium suaedae
3 reactions and 3 genes.

reaction | equation | compartment | EC | gene rule | PMID
ALDOSE1EPIM-RXN: galactose mutarotase | β-D-galactopyranose ⇌ α-D-galactopyranose | cytosol | - | BUA94_RS01995 | -
PHOSPHOGLUCMUT-RXN: phosphomannomutase/phosphoglucomutase | α-D-glucopyranose 1-phosphate ⇌ D-glucopyranose 6-phosphate | cytosol | - | BUA94_RS01990 | -
UDPGLUCEPIM-RXN: UDP-glucose 4-epimerase GalE | UDP-α-D-glucose ⇌ UDP-α-D-galactose | cytosol | - | BUA94_RS14705 | -

Genes: BUA94_RS01995, BUA94_RS01990, BUA94_RS14705